The Consensus Genome-Scale Metabolic Model of Yeast (hongzhonglu/digital_cell_course): Dipeptidases
Organism: Saccharomyces cerevisiae S288C
10 reactions and 2 genes.

1. Methionine aminopeptidase 2 (MAP 2) (MetAP 2) (EC 3.4.11.18) (Peptidase M)
   H2O + Met-Ala ⇌ L-methionine + L-alanine  (vacuole)
   Genes: MAP2 or MAP1
   Note: added after new annotation (PR #142)

2. dipeptidase, EC 3.4.13.18
   H2O + Gly-Met → L-methionine + L-glycine  (vacuole)
   Note: added after the Biolog update (PR #149); rhea:37323;Gly-Met_N Source

3. dipeptidase, EC 3.4.13.18
   H2O + Ala-Asp → L-aspartate + L-alanine  (vacuole)
   Note: added after the Biolog update (PR #149); rhea:37267;Ala-Asp_N Source

4. L-alanyl-gamma-L-glutamate peptidase, EC 3.4.13.18
   H2O + Ala-Glu → L-glutamate + L-alanine  (vacuole)
   Note: added after the Biolog update (PR #149); rhea:29335;Ala-Glu_N Source

5. cytosol nonspecific dipeptidase, EC 3.4.13.18
   H2O + Ala-Gln → L-glutamine + L-alanine  (vacuole)
   Note: added after the Biolog update (PR #149); rhea:37275;Ala-Gln_N Source

6. Cytosol non-specific dipeptidase, EC 3.4.13.18
   H2O + Ala-His → L-histidine + L-alanine  (vacuole)
   Note: added after the Biolog update (PR #149); rhea:37283;Ala-His_N Source

7. Cytosol non-specific dipeptidase, EC 3.4.13.18
   H2O + Ala-Thr → L-alanine + L-threonine  (vacuole)
   Note: added after the Biolog update (PR #149); rhea:37299;Ala-Thr_N Source

8. Cytosol non-specific dipeptidase, EC 3.4.13.18
   H2O + Gly-Asn → L-asparagine + L-glycine  (vacuole)
   Note: added after the Biolog update (PR #149); rhea:37307;Gly-Asn_N Source

9. Cytosol non-specific dipeptidase, EC 3.4.13.18
   H2O + Gly-Gln → L-glutamine + L-glycine  (vacuole)
   Note: added after the Biolog update (PR #149); rhea:37315;Gly-Gln_N Source

10. cytosol nonspecific dipeptidase, EC 3.4.13.18
   H2O + Gly-Glu → L-glutamate + L-glycine  (vacuole)
   Note: added after the Biolog update (PR #149); rhea:36463;Gly-Glu_N Source